Toluene degradation in Streptomyces coelicolor A3(2)
Subsystem of scoGEM, a genome-scale metabolic model of Streptomyces coelicolor A3(2). It holds 5 reactions and 6 genes.
The model file names no subsystems; reactions are grouped by the subsystem or pathway that their identifiers have in BiGG, VMH, KEGG or MetaCyc, so a group may be only a fragment of its pathway.

1. 4-sulfobenzyl alcohol dehydrogenase (4SULFADH), EC 1.1.1.257
   4-sulfobenzylalcohol + NAD+ ⇌ 4-sulfobenzaldehyde + H+ + NADH  (cytoplasm)
   Genes: SCO2477

2. 4-sulfobenzaldehyde dehydrogenase (4SBZADH), EC 1.2.1.62
   4-sulfobenzaldehyde + H2O + NAD+ ⇌ 4-sulfobenzoate + 2 H+ + NADH  (cytoplasm)
   Genes: SCO1207 or SCO6998

3. phenylitaconyl-CoA hydratase (PYACOADH), EC 4.2.1.17
   H2O + (E)-2-benzylidenesuccinyl-CoA → 2-carboxymethyl-3-hydroxyphenylpropanoyl-CoA  (cytoplasm)
   Genes: SCF41.23 [SCO0364] or SCK13.22 [SCO4930]

4. Toluene dioxygenase (TOLOR), EC 1.14.12.11
   H+ + NADH + O2 + toluene → NAD+ + toluene-cis-1,2-dihydrodiol  (cytoplasm)

5. 4-hydroxybenzaldehyde dehydrogenase;NADP+-4-hydroxybenzaldehyde dehydrogenase;NADP+-benzaldehyde dehydrogenase (VNDH_4), EC 1.2.1.96
   4-hydroxybenzaldehyde + H2O + NADP+ → 4-hydroxybenzoate + 2 H+ + NADPH  (cytoplasm)
   Genes: SCE9.27c [SCO3420]

Genes: SCO1207, SCO6998, SCO2477, SCF41.23, SCK13.22, SCE9.27c